A KEGG organism pathway
Organism: Citrobacter sp. CRE-46 (Prokaryotes > Bacteria > Enterobacteria > Citrobacter)
Projected from a reference pathway through KEGG orthologs, so not all of it need apply to this organism.
Only part of this genome's gene assignments is listed here.

[Genes]
- AN232_06325: peptidylprolyl isomerase A [K03767; EC 5.2.1.8]

Name of this pathway: Viral life cycle - HIV-1 - Citrobacter sp. CRE-46
KEGG pathway cie03250
Class: Genetic Information Processing > Information processing in viruses
